GCA_000010425.1 (dienerlab/2026_strain_course): L-phenylalanine degradation II (anaerobic)
Organism: an organism or community that the file does not name
11 reactions and 2 genes.

1. L-Aspartate:2-oxoglutarate aminotransferase (rxn00260_c0), EC 2.6.1.1, 2.6.1.57, 2.6.1.27
   2-Oxoglutarate + L-Aspartate ⇌ L-Glutamate + Oxaloacetate  (cytosol)
   Genes: AP009256_1_205 or AP009256_1_254

2. L-Tryptophan:2-oxoglutarate aminotransferase (rxn00483_c0), EC 2.6.1.1, 2.6.1.57, 2.6.1.27
   2-Oxoglutarate + L-Tryptophan ⇌ L-Glutamate + Indolepyruvate  (cytosol)
   Genes: AP009256_1_205 or AP009256_1_254

3. L-Phenylalanine:2-oxoglutarate aminotransferase (rxn00493_c0), EC 2.6.1.1, 2.6.1.57, 2.6.1.27
   2-Oxoglutarate + L-Phenylalanine ⇌ L-Glutamate + Phenylpyruvate  (cytosol)
   Genes: AP009256_1_205 or AP009256_1_254

4. L-Tyrosine:2-oxoglutarate aminotransferase (rxn00527_c0), EC 2.6.1.1, 2.6.1.57, 2.6.1.27
   2-Oxoglutarate + L-Tyrosine ⇌ L-Glutamate + p-hydroxyphenylpyruvate  (cytosol)
   Genes: AP009256_1_205 or AP009256_1_254

5. L-Cysteine:2-oxoglutarate aminotransferase (rxn00647_c0), EC 2.6.1.1, 2.6.1.57, 2.6.1.27
   2-Oxoglutarate + L-Cysteine ⇌ L-Glutamate + Mercaptopyruvate  (cytosol)
   Genes: AP009256_1_205 or AP009256_1_254

6. L-Cysteate:2-oxoglutarate aminotransferase (rxn01757_c0), EC 2.6.1.1, 2.6.1.57, 2.6.1.27
   2-Oxoglutarate + L-Cysteate ⇌ L-Glutamate + 3-Sulfopyruvate  (cytosol)
   Genes: AP009256_1_205 or AP009256_1_254

7. 3-Sulfino-L-alanine:2-oxoglutarate aminotransferase (rxn01906_c0), EC 2.6.1.1, 2.6.1.57, 2.6.1.27
   2-Oxoglutarate + 3-Sulfinoalanine ⇌ L-Glutamate + 3-Sulfinopyruvate  (cytosol)
   Genes: AP009256_1_205 or AP009256_1_254

8. 5-Hydroxy-L-tryptophan:2-oxoglutarate aminotransferase (rxn01947_c0), EC 2.6.1.1, 2.6.1.57, 2.6.1.27
   2-Oxoglutarate + 5-Hydroxy-L-tryptophan ⇌ L-Glutamate + 5-Hydroxyindolepyruvate  (cytosol)
   Genes: AP009256_1_205 or AP009256_1_254

9. 2-keto-4-methylthiobutyrate transamination (rxn05108_c0), EC 2.6.1.1, 2.6.1.57, 2.6.1.27
   L-Glutamate + 4-methylthio 2-oxobutyrate ⇌ 2-Oxoglutarate + L-Methionine  (cytosol)
   Genes: AP009256_1_205 or AP009256_1_254

10. L-erythro-4-Hydroxyglutamate:2-oxoglutarate aminotransferase (rxn15507_c0), EC 2.6.1.1, 2.6.1.57, 2.6.1.27
   2-Oxoglutarate + (2S,4R)-2-amino-4-hydroxypentanedioate ⇌ L-Glutamate + (2R)-2-hydroxy-4-oxopentanedioate  (cytosol)
   Genes: AP009256_1_205 or AP009256_1_254

11. L-arogenate:2-oxoglutarate aminotransferase (rxn01270_c0), EC 2.6.1.1, 2.6.1.57, 2.6.1.27
   Oxaloacetate + Pretyrosine ⇌ L-Aspartate + Prephenate  (cytosol)
   Genes: AP009256_1_205 or AP009256_1_254

Genes: AP009256_1_205, AP009256_1_254